One subsystem of AGORA2 Helicobacter pylori HP116Bi, a genome-scale metabolic model of Helicobacter pylori HP116Bi, version 2.01: 5 reactions and 8 genes.
Reactions are grouped by the subsystem they have in other AGORA2 strains.

1. Arginase, EC 3.5.3.1
   L-arginine + H2O -> Ornithine + Urea  (cytoplasm)
   Genes: WP_001980960.1 or HMPREF1437_RS03950

2. Glycine Amidinotransferase, Cytosolic, EC 2.1.4.1
   L-arginine + Glycine <-> guanidinoacetic acid + Ornithine  (cytoplasm)
   Genes: WP_001981012.1 or HMPREF1437_RS04170

3. Ornithine Decarboxylase, EC 4.1.1.17
   H+ + Ornithine -> CO2 + Putrescine  (cytoplasm)
   Genes: HMPREF1437_RS10075 or WP_001982051.1

4. Spermidine Synthase, EC 2.5.1.16
   S-Adenosylmethioninamine + Putrescine -> 5-Methylthioadenosine + H+ + Spermidine  (cytoplasm)
   Genes: WP_000265081.1 or HMPREF1437_RS05990

5. L-Glutamate 5-Semialdehyde Dehydratase (Spontaneous)
   L-Glutamate 5-semialdehyde -> 1-Pyrroline-5-carboxylate + H2O + H+  (cytoplasm)

Genes: WP_001980960.1, HMPREF1437_RS03950, WP_001981012.1, HMPREF1437_RS04170, HMPREF1437_RS10075, WP_001982051.1, WP_000265081.1, HMPREF1437_RS05990

Subsystem: Urea cycle